Path2Models BMID000000140695: Chlorocyclohexane and chlorobenzene degradation
Organism: Erysipelothrix rhusiopathiae (strain Fujisawa)
1 reaction and 1 gene.
The model assigns no subsystems; reactions are grouped by the KEGG pathway of their KEGG reaction, so a group may be only a fragment of its pathway. Arrows are two-way because the pipeline did not curate directions.

1. Chloroacetic acid halidohydrolase (MNXR9912_i), EC 3.8.1.10, 3.8.1.2, 3.8.1.3, 3.8.1.9
   H(+) + glycolate + Cl(-) <-> chloroacetate + H2O  (intracellular)
   Genes: ERH_RS06455